One subsystem of Path2Models BMID000000142072, a genome-scale metabolic model of Streptococcus gallolyticus (strain ATCC 43143 / F-1867): 29 reactions and 28 genes.
The model assigns no subsystems; reactions are grouped by the KEGG pathway of their KEGG reaction, so a group may be only a fragment of its pathway. Arrows are two-way because the pipeline did not curate directions.

- alpha-D-glucose 6-phosphate(2-) <=> alpha-D-glucose 1-phosphate(2-) in the intracellular. alpha-D-Glucose 1-phosphate 1,6-phosphomutase (EC 5.4.2.10, 5.4.2.2, 5.4.2.5, 5.4.2.6, 5.4.2.8), encoded by SGGB_1113.
- H(+) + diphosphate(3-) + UDP-D-glucose(2-) <=> H(+) + UTP (3-) + alpha-D-glucose 1-phosphate(2-) in the intracellular. UTP:alpha-D-glucose-1-phosphate uridylyltransferase (EC 2.7.7.9), encoded by SGGB_2077.
- alpha-D-galactose 1-phosphate(2-) + UDP-D-glucose(2-) <=> alpha-D-glucose 1-phosphate(2-) + UDP-alpha-D-galactose in the intracellular. UDP-glucose:alpha-D-galactose-1-phosphate uridylyltransferase (EC 2.7.7.12), encoded by SGGB_0243.
- UDP-D-glucose(2-) <=> UDP-alpha-D-galactose in the intracellular. UDP-glucose 4-epimerase (EC 5.1.3.2), encoded by SGGB_0244 or SGGB_0709.
- H(+) + diphosphate(3-) + UDP-alpha-D-galactose <=> H(+) + UTP (3-) + alpha-D-galactose 1-phosphate(2-) in the intracellular. UTP:alpha-D-galactose-1-phosphate uridylyltransferase (EC 2.7.7.10), encoded by SGGB_0243.
- H(+) + alpha-D-galactose 1-phosphate(2-) + ADP <=> ATP + D-galactopyranose in the intracellular. ATP:D-galactose 1-phosphotransferase (EC 2.7.1.6), encoded by SGGB_0242.
- raffinose + D-galactopyranose <=> stachyose + H2O in the intracellular. R03634 (EC 3.2.1.22), encoded by SGGB_0211 or SGGB_0235.
- stachyose + H2O <=> beta-D-fructofuranose + manninotriose in the intracellular. Stachyose fructohydrolase (EC 3.2.1.26), encoded by SGGB_1877.
- melibiose + D-galactopyranose <=> manninotriose + H2O in the intracellular. R05549 (EC 3.2.1.22), encoded by SGGB_0211 or SGGB_0235.
- H2O + raffinose <=> melibiose + beta-D-fructofuranose in the intracellular. Raffinose fructohydrolase (EC 3.2.1.26), encoded by SGGB_1877.
- melibiose + H2O <=> D-glucopyranose + D-galactopyranose in the intracellular. melibiose galactohydrolase (EC 3.2.1.20, 3.2.1.22), encoded by SGGB_0211 or SGGB_0235.
- H2O + raffinose <=> sucrose + D-galactopyranose in the intracellular. Raffinose galactohydrolase (EC 3.2.1.22), encoded by SGGB_0211 or SGGB_0235.
- H2O + 3-beta-D-galactosyl-sn-glycerol <=> alditol + D-galactopyranose in the intracellular. Galactosylglycerol galactohydrolase (EC 3.2.1.22), encoded by SGGB_0211 or SGGB_0235.
- H2O + Epimelibiose <=> D-mannopyranose + D-galactopyranose in the intracellular. Epimelibiose galactohydrolase (EC 3.2.1.22), encoded by SGGB_0211 or SGGB_0235.
- H2O + 1-O-β-D-glucopyranosyl-D-mannitol <=> D-glucitol + D-galactopyranose in the intracellular. Melibiitol galactohydrolase (EC 3.2.1.22), encoded by SGGB_0211 or SGGB_0235.
- H2O + alpha-D-galactosyl-(1->3)-1D-myo-inositol <=> myo-inositol + D-galactopyranose in the intracellular. 3-O-alpha-D-Galactosyl-1D-myo-inositol galactohydrolase (EC 3.2.1.22), encoded by SGGB_0211 or SGGB_0235.
- 2 H(+) + D-tagatose 1,6-bisphosphate + UDP <=> UTP (3-) + D-tagatofuranose 6-phosphate(2-) in the intracellular. UTP:D-Tagatose 6-phosphate 1-phosphotransferase (EC 2.7.1.11), encoded by SGGB_0978 or SGGB_0223.
- H(+) + D-tagatose 1,6-bisphosphate + ADP <=> ATP + D-tagatofuranose 6-phosphate(2-) in the intracellular. ATP:D-tagatose-6-phosphate 1-phosphotransferase (EC 2.7.1.11, 2.7.1.144, 2.7.1.145, 2.7.1.56), encoded by SGGB_0223 or SGGB_0978.
- 2 H(+) + D-tagatose 1,6-bisphosphate + CDP <=> CTP(3-) + D-tagatofuranose 6-phosphate(2-) in the intracellular. CTP:D-Tagatose 6-phosphate 1-phosphotransferase (EC 2.7.1.11), encoded by SGGB_0978 or SGGB_0223.
- 2 H(+) + D-tagatose 1,6-bisphosphate + IDP <=> ITP(3-) + D-tagatofuranose 6-phosphate(2-) in the intracellular. ITP:D-Tagatose 6-phosphate 1-phosphotransferase (EC 2.7.1.11), encoded by SGGB_0978 or SGGB_0223.
- D-tagatofuranose 6-phosphate(2-) <=> D-galactose 6-phosphate in the intracellular. D-Galactose 6-phosphate ketol-isomerase (EC 5.3.1.26), encoded by SGGB_0221 or SGGB_0222.
- H2O + lactose 6-phosphate <=> beta-D-glucose + D-galactose 6-phosphate in the intracellular. Lactose 6-phosphate 6-phosphogalactohydrolase (EC 3.2.1.85), encoded by SGGB_0230 or SGGB_1039.
- H(+) + alpha-D-glucose 6-phosphate(2-) + ADP <=> ATP + alpha-D-glucose in the intracellular. ATP:alpha-D-glucose 6-phosphotransferase (EC 2.7.1.1, 2.7.1.2), encoded by SGGB_0562.
- H2O + alpha-D-glucose 6-phosphate(2-) <=> phosphate + alpha-D-glucose in the intracellular. alpha-D-Glucose 6-phosphate phosphohydrolase (EC 3.1.3.9), encoded by SGGB_0562.
- 2 H(+) + galactitol 1-phosphate + Protein histidine <=> galactitol + Protein N(pi)-phospho-L-histidine in the intracellular. Protein-N(pai)-phosphohistidine:sugar N(pai)-phosphotransferase (EC 2.7.1.69), encoded by SGGB_0225 or SGGB_0226 or SGGB_0227 or SGGB_1962 or SGGB_1963 or SGGB_1964.
- 2 H(+) + lactose 6-phosphate + Protein histidine <=> lactose + Protein N(pi)-phospho-L-histidine in the intracellular. Protein-N(pai)-phosphohistidine:sugar N(pai)-phosphotransferase (EC 2.7.1.69), encoded by SGGB_0231 or SGGB_0232 or SGGB_1037 or SGGB_1038.
- 2 H(+) + Protein histidine + N-acetyl-D-galactosamine 6-phosphate <=> N-acetyl-D-galactosamine + Protein N(pi)-phospho-L-histidine in the intracellular. Protein-N(pai)-phosphohistidine:N-Acetyl-D-galactosamine N(pai)-phosphotransferase (EC 2.7.1.69), encoded by SGGB_0115.
- 2 H(+) + D-galactosamine 6-phosphate + Protein histidine <=> Protein N(pi)-phospho-L-histidine + D-Chondrosamine in the intracellular. Protein-N(pai)-phosphohistidine:D-Galactosamine N(pai)-phosphotransferase (EC 2.7.1.69), encoded by SGGB_0115.
- D-tagatose 1,6-bisphosphate <=> D-glyceraldehyde 3-phosphate + glycerone phosphate in the intracellular. D-tagatose 1,6-bisphosphate D-glyceraldehyde-3-phosphate-lyase (glycerone-phosphate-forming) (EC 4.1.2.40), encoded by SGGB_0224.

Genes: SGGB_1113, SGGB_0562, SGGB_2077, SGGB_0225, SGGB_0226, SGGB_0227, SGGB_1962, SGGB_1963, SGGB_1964, SGGB_0211, SGGB_0235, SGGB_0223, SGGB_0978, SGGB_0224, SGGB_0230, SGGB_1039, SGGB_1877, SGGB_0231, SGGB_0232, SGGB_1037, SGGB_1038, SGGB_0244, SGGB_0709, SGGB_0243, SGGB_0242, SGGB_0221, SGGB_0222, SGGB_0115

Subsystem: Galactose metabolism